Amino Acid Metabolism:Alanine, aspartate and glutamate metabolism in an organism or community that the file does not name
Subsystem of iCY1106 (ModelSEED/ModelSEEDDatabase), a genome-scale metabolic model of an organism or community that the file does not name. It holds 23 reactions and 26 genes.

reaction | equation | compartment | EC | gene rule | PMID
MAL0215: aspartate aminotransferase | 2-oxoglutarate + l-aspartate <=> oxaloacetate + l-glutamate | mitochondrion | 2.6.1.1 | (MA-162-320) or (MA-334-14) | -
MAL0217: L-Aspartate:2-oxoglutarate aminotransferase | 2-oxoglutarate + l-aspartate <=> oxaloacetate + l-glutamate | peroxisome | 2.6.1.1 | - | -
MAL0220: omega-amidase | water + 2-Oxosuccinamate => oxaloacetate + ammonia | cytoplasm | 3.5.1.3 | MA-210-130 | -
MAL0216: aspartate aminotransferase | 2-oxoglutarate + l-aspartate <=> oxaloacetate + l-glutamate | cytoplasm | 2.6.1.1 | MA-189-169 | -
MAL0222: Alanine transaminase | 2-oxoglutarate + L-alanine <=> pyruvate + l-glutamate | cytoplasm | 2.6.1.2 | (MA-036-1) or (MA-162-399) | -
MAL0221: omega-amidase | water + 2-Oxosuccinamate => oxaloacetate + ammonia | extracellular | 3.5.1.3 | MA-210-130 | -
MAL0229: glutamate synthase (NADH) | H+ + NADH + 2-oxoglutarate + l-glutamine => nad+ + 2 l-glutamate | cytoplasm | 1.4.1.14 | MA-067-169 | -
MAL0230: glutamate synthase (NADH) | H+ + NADPH + 2-oxoglutarate + l-glutamine => nicotinamide adenine dinucleotide phosphate + 2 l-glutamate | cytoplasm | 1.4.1.13 | MA-067-169 | -
MAL0231: glutamate dehydrogenase [NAD(P)[m] +] | 2-oxoglutarate + NADPH + H+ + ammonia => nicotinamide adenine dinucleotide phosphate + water + l-glutamate | mitochondrion | 1.4.1.3 | MA-073-492 | -
MAL0232: glutamate dehydrogenase [NAD(P)[m] +] | H+ + NADPH + 2-oxoglutarate + ammonia => water + nicotinamide adenine dinucleotide phosphate + l-glutamate | cytoplasm | 1.4.1.3 | MA-210-49 | -
MAL0233: 1-pyrroline-5-carboxylate dehydrogenase | 2 water + nicotinamide adenine dinucleotide phosphate + (S)-1-pyrroline-5-carboxylate => H+ + NADPH + l-glutamate | cytoplasm | 1.5.1.12 | MA-153-270 | -
MAL0234: 1-pyrroline-5-carboxylate dehydrogenase | nicotinamide adenine dinucleotide phosphate + 2 water + (S)-1-pyrroline-5-carboxylate => NADPH + H+ + l-glutamate | mitochondrion | 1.5.1.12 | (MA-120-95) or (MA-153-270) | -
MAL0235: Carbamoyl-phosphate synthase (glutamine-hydrolysing) | 2 adenosine 5'-triphosphate + water + l-glutamine + hydrogencarbonate => H+ + 2 adenosine 5'-diphosphate + orthophosphate + l-glutamate + carbamoyl phosphate | cytoplasm | 6.3.5.5 | (MA-326-6 and MA-112-345) or (MA-307-1) | -
MAL0227: aspartate carbamoyltransferase | l-aspartate + carbamoyl phosphate => orthophosphate + n-carbamoyl-l-aspartate | cytoplasm | 2.1.3.2 | (MA-184-79 and MA-184-102) or (MA-326-6) or (MA-112-345) | -
MAL0236: amidophosphoribosyltransferase | water + 5-phospho-alpha-d-ribose 1-diphosphate + l-glutamine => diphosphate + l-glutamate + 5-phospho-d-ribosylamine | cytoplasm | 2.4.2.14 | MA-268-8 | -
MAL0237: Carbamoyl-phosphate synthase (glutamine-hydrolysing) | 2 adenosine 5'-triphosphate + water + hydrogencarbonate + l-glutamine => H+ + orthophosphate + 2 adenosine 5'-diphosphate + l-glutamate + carbamoyl phosphate | mitochondrion | 6.3.5.5 | MA-326-6 and MA-112-345 | -
MAL0228: aspartate carbamoyltransferase | l-aspartate + carbamoyl phosphate => orthophosphate + n-carbamoyl-l-aspartate | mitochondrion | 2.1.3.2 | (MA-184-79 and MA-184-102) or (MA-326-6) or (MA-112-345) | -
MAL0218: Asparagine synthase | adenosine 5'-triphosphate + water + l-glutamine + l-aspartate => H+ + adenosine 5'-monophosphate + diphosphate + l-glutamate + l-asparagine | cytoplasm | 6.3.5.4 | (MA-173-85) or (MA-297-323) or (MA-326-162) | -
MAL0226: adenylosuccinate lyase | n6-(1,2-dicarboxyethyl)-anp <=> adenosine 5'-monophosphate + fumarate | cytoplasm | 4.3.2.2 | MA-213-539 | -
MAL0224: Argininosuccinate lyase | argininosuccinate <=> l-arginine + fumarate | cytoplasm | 4.3.2.1 | MA-072-196 | -
MAL0219: L-asparaginase | water + l-asparagine => ammonia + l-aspartate | cytoplasm | 3.5.1.1 | MA-090-247 | -
MAL0223: Argininosuccinate synthase | adenosine 5'-triphosphate + l-aspartate + l-citrulline => H+ + adenosine 5'-monophosphate + diphosphate + argininosuccinate | cytoplasm | 6.3.4.5, 2.4.1.- | (MA-055-336) or (MA-297-69) | -
MAL0225: Adenylosuccinate synthase | GTP C10H12N5O14P3 + l-aspartate + IMP <=> H+ + orthophosphate + GDP C10H12N5O11P2 + n6-(1,2-dicarboxyethyl)-anp | cytoplasm | 6.3.4.4 | MA-213-50 | -